bsubtilis (hollowjellyfish0405/GEM-Analysis-gapseq-AlphaGEM-Zebrafish): L-ascorbate biosynthesis IV (animals, D-glucuronate pathway)
Organism: an organism or community that the file does not name
7 reactions and 1 gene.

- H+ + L-Ascorbate => L-xylo-Hexulonolactone in the cytosol. rxn00449 (EC 1.1.3.8), encoded by sp_Q796P5_Q796P5.
- H2O + Gluconolactone => H+ + GLCN in the cytosol. D-Glucono-1,5-lactone lactonohydrolase (EC 3.1.1.17), no gene assigned.
- H2O + L-Arabinono-1,5-lactone => H+ + L-Arabinonate in the cytosol. L-Arabinono-1,5-lactone lactonohydrolase (EC 3.1.1.17), no gene assigned.
- H2O + L-Gulonolactone <=> H+ + Gulonate in the cytosol. L-Gulono-1,4-lactone lactonohydrolase (EC 3.1.1.17), no gene assigned.
- O2 + L-Gulonolactone => H2O2 + L-xylo-Hexulonolactone in the cytosol. L-gulono-1,4-lactone:oxygen 2-oxidoreductase (EC 1.1.3.8), encoded by sp_Q796P5_Q796P5.
- H2O + 2-Oxepanone => H+ + 6-Hydroxyhexanoate in the cytosol. epsilon-Caprolactone lactonohydrolase (EC 3.1.1.17), no gene assigned.
- H2O + Dehydroascorbate => 2,3-Dioxo-L-gulonate in the cytosol. L-Dehydroascorbate lactonohydrolase (EC 3.1.1.17), no gene assigned.